One subsystem of EMBL GEMs Rhizobium selenitireducens ATCC BAA 1503, a genome-scale metabolic model of Rhizobium selenitireducens ATCC BAA 1503: 6 reactions and 6 genes.
The model file names no subsystems; reactions are grouped by the subsystem or pathway that their identifiers have in BiGG, VMH, KEGG or MetaCyc, so a group may be only a fragment of its pathway.

1. Acyl Carrier Protein Synthase, EC 3.6.1.-
   CoA + H2O => 2 H+ + Pantetheine 4'-phosphate + Adenosine 3',5'-bisphosphate  (cytosol)
   Genes: WP_028735722.1

2. 5,10-methylenetetrahydrofolate reductase (FADH2), EC 1.7.99.5
   FADH2 + H+ + 5,10-Methylenetetrahydrofolate => 5-Methyltetrahydrofolate + FAD  (cytosol)
   Genes: WP_028735175.1

3. Phosphopantothenate-cysteine ligase, EC 6.3.2.5
   D-4'-Phosphopantothenate + CTP + L-Cysteine => N-((R)-4-Phosphopantothenoyl)-L-cysteine + CDP + H+ + Phosphate  (cytosol)
   Genes: WP_028738751.1

4. Oxygen Independent coproporphyrinogen-III oxidase
   2 S-Adenosyl-L-methionine + Coproporphyrinogen III + 2 NADPH + 2 Ferredoxin (oxidized form 4:2) => 2 CO2 + 2 5'-Deoxyadenosine + 2 H+ + 2 L-Methionine + 2 NADP+ + Protoporphyrinogen IX + 2 Ferredoxin (reduced form 4:2)  (cytosol)
   Genes: WP_084638687.1

5. 2C-methyl-D-erythritol 2,4 cyclodiphosphate dehydratase
   2-C-methyl-D-erythritol 2,4-cyclodiphosphate + H+ + Ferredoxin (reduced form 4:2) => 1-hydroxy-2-methyl-2-(E)-butenyl 4-diphosphate + H2O + Ferredoxin (oxidized form 4:2)  (cytosol)
   Genes: WP_028737201.1

6. Protoporphyrinogen oxidase (anaerobic, menaquinone)
   3 Menaquinone 8 + Protoporphyrinogen IX => 3 Menaquinol 8 + Protoporphyrin  (cytosol)
   Genes: WP_028735079.1

Subsystem: Vitamins and Cofactor Biosynthesis